C5-Branched dibasic acid metabolism - Burkholderia sp. FERM BP-3421
KEGG pathway burf00660
Organism: Burkholderia sp. FERM BP-3421 (Prokaryotes > Bacteria > Betaproteobacteria > Burkholderia)
Genes are placed on KEGG's reference pathway by orthology. The organism may not use every step.
Only part of this genome's gene assignments is listed here.
Class: Metabolism > Carbohydrate metabolism

[Isoleucine biosynthesis, pyruvate => 2-oxobutanoate (module M00535, partly present)]
(1) Pyruvate => (R)-2-Methylmalate. Reaction R07399.
(2) (R)-2-Methylmalate <=> 2-Methylmaleate. (R)-2-Methylmalate <=> 2-Methylmaleate + H2O (R03896, EC 4.2.1.35). Catalysed by 3-isopropylmalate/(R)-2-methylmalate dehydratase large subunit: leuC (Bsp3421_002733); 3-isopropylmalate/(R)-2-methylmalate dehydratase small subunit: leuD (Bsp3421_002731).
(3) 2-Methylmaleate <=> D-erythro-3-Methylmalate. 2-Methylmaleate + H2O <=> D-erythro-3-Methylmalate (R03898, EC 4.2.1.35). Catalysed by 3-isopropylmalate/(R)-2-methylmalate dehydratase large subunit: leuC; 3-isopropylmalate/(R)-2-methylmalate dehydratase small subunit: leuD.
(4) D-erythro-3-Methylmalate <=> 2-Oxobutanoate. 2-Oxobutanoate + CO2 + NADH + H+ <=> D-erythro-3-Methylmalate + NAD+ (R00994, EC 1.1.1.85). Catalysed by 3-isopropylmalate dehydrogenase: leuB (Bsp3421_002730).

[Further reactions]
* Pyruvate => (S)-2-Acetolactate. (S)-2-Acetolactate + CO2 <=> 2 Pyruvate (R00226, EC 2.2.1.6). Catalysed by acetolactate synthase I/II/III large subunit: Bsp3421_006077; acetolactate synthase I/III small subunit: ilvN (Bsp3421_004884).
* Itaconate <=> Itaconyl-CoA. ATP + Itaconate + CoA <=> ADP + Orthophosphate + Itaconyl-CoA (R02404, EC 6.2.1.5). Catalysed by succinyl-CoA synthetase alpha subunit: sucD (Bsp3421_005342); succinyl-CoA synthetase beta subunit: sucC (Bsp3421_005343).
* (3S)-Citramalyl-CoA <=> Itaconyl-CoA. (3S)-Citramalyl-CoA <=> Itaconyl-CoA + H2O (R02491, EC 4.2.1.56). Catalysed by itaconyl-CoA hydratase: ripB (Bsp3421_002512).
